iSFV_1184 (pascalaldo/bigg_models_data): Transport, Outer Membrane Porin (part 2 of 2)
Organism: an organism or community that the file does not name
271 reactions and 6 genes.

reaction | equation | compartment | EC | gene rule | PMID
GLYC3Ptex: Glycerol-3-phosphate transport via diffusion (extracellular to periplasm) | Glycerol 3-phosphate [extracellular space] <-> Glycerol 3-phosphate [periplasm] | several | - | SFV_0289 or SFV_0931 or ompN or SFV_2290 | -
GLYCAtex: D-glycerate transport via diffusion (extracellular to periplasm) | (R)-Glycerate [extracellular space] <-> (R)-Glycerate [periplasm] | several | - | SFV_0289 or SFV_0931 or ompN or SFV_2290 | -
GLYCLTtex: glycolate transport via diffusion (extracellular to periplasm) | Glycolate [extracellular space] <-> Glycolate [periplasm] | several | - | SFV_0289 or SFV_0931 or ompN or SFV_2290 | -
GLYCtex: glycerol transport via diffusion (extracellular to periplasm) | Glycerol [extracellular space] <-> Glycerol [periplasm] | several | - | SFV_0289 or SFV_0931 or ompN or SFV_2290 | -
GLYtex: Glycine transport via diffusion (extracellular to periplasm) | Glycine [extracellular space] <-> Glycine [periplasm] | several | - | SFV_0289 or SFV_0931 or ompN or SFV_2290 | -
GMPtex: GMP transport via diffusion (extracellular to periplasm) | GMP [extracellular space] <-> GMP [periplasm] | several | - | ompN or SFV_2290 or SFV_0289 or SFV_0931 | -
GSNtex: guanosine transport via diffusion (extracellular to periplasm) | Guanosine [extracellular space] <-> Guanosine [periplasm] | several | - | SFV_0289 or SFV_0931 or ompN or SFV_2290 | -
GTHOXtex: glutathione (ox) transport via diffusion (extracellular to periplasm) | Oxidized glutathione [extracellular space] <-> Oxidized glutathione [periplasm] | several | - | SFV_0289 or SFV_0931 or ompN or SFV_2290 | -
GTHRDtex: glutathione transport via diffusion (extracellular to periplasm) | Reduced glutathione [extracellular space] <-> Reduced glutathione [periplasm] | several | - | SFV_0289 or SFV_0931 or ompN or SFV_2290 | -
GTPtex: GTP transport via diffusion (extracellular to periplasm) | GTP [extracellular space] <-> GTP [periplasm] | several | - | SFV_0289 or SFV_0931 or ompN or SFV_2290 | -
H2O2tex: hydrogen peroxide transport via diffusion (external) | Hydrogen peroxide [extracellular space] <-> Hydrogen peroxide [periplasm] | several | - | SFV_0289 or SFV_0931 or ompN or SFV_2290 | -
H2Otex: H2O transport via diffusion (extracellular to periplasm) | H2O [extracellular space] <-> H2O [periplasm] | several | - | SFV_0965 or SFV_3624 or SFV_2290 or SFV_0289 or ompN or SFV_0931 (can also be spontaneous) | -
H2Stex: h2s transport via diffusion (extracellular to periplasm) | Hydrogen sulfide [extracellular space] <-> Hydrogen sulfide [periplasm] | several | - | SFV_0289 or SFV_0931 or ompN or SFV_2290 | -
H2tex: hydrogen transport via diffusion (extracellular to periplasm) | H2 [extracellular space] <-> H2 [periplasm] | several | - | SFV_0289 or SFV_0931 or ompN or SFV_2290 | -
HCINNMtex: 3-hydroxycinnamic acid transport via diffusion (extracellular to periplasm) | 3-hydroxycinnamic acid [extracellular space] <-> 3-hydroxycinnamic acid [periplasm] | several | - | SFV_0289 or SFV_0931 or ompN or SFV_2290 | -
HG2tex: mercury (Hg+2) transport via diffusion (extracellular to periplasm) | Hg2+ [extracellular space] <-> Hg2+ [periplasm] | several | - | SFV_0289 or SFV_0931 or ompN or SFV_2290 | -
HIStex: L-histidine transport via diffusion (extracellular to periplasm) | L-Histidine [extracellular space] <-> L-Histidine [periplasm] | several | - | SFV_0289 or SFV_0931 or ompN or SFV_2290 | -
HOMtex: L-homoserine transport via diffusion (extracellular to periplasm) | L-Homoserine [extracellular space] <-> L-Homoserine [periplasm] | several | - | SFV_0289 or SFV_0931 or ompN or SFV_2290 | -
HPPPNtex: 3-(3-hydroxyphenyl)propionate transport via diffusion (extracellular to periplasm) | 3-(3-hydroxy-phenyl)propionate [extracellular space] <-> 3-(3-hydroxy-phenyl)propionate [periplasm] | several | - | SFV_0931 or ompN or SFV_2290 or SFV_0289 | -
HXAtex: Hexanoate transport via diffusion (extracellular to periplasm) | Hexanoate (n-C6:0) [extracellular space] <-> Hexanoate (n-C6:0) [periplasm] | several | - | SFV_2290 or SFV_0289 or SFV_0931 or ompN | -
HYXNtex: Hypoxanthine transport via diffusion (extracellular to periplasm) | Hypoxanthine [extracellular space] <-> Hypoxanthine [periplasm] | several | - | SFV_0289 or SFV_0931 or ompN or SFV_2290 | -
Htex: proton transport via diffusion (extracellular to periplasm) | H+ [extracellular space] <-> H+ [periplasm] | several | - | SFV_0931 or ompN or SFV_2290 or SFV_0289 | -
IDONtex: L-idonate transport via diffusion (extracellular to periplasm) | L-Idonate [extracellular space] <-> L-Idonate [periplasm] | several | - | SFV_0289 or SFV_0931 or ompN or SFV_2290 | -
ILEtex: L-isoleucine transport via diffusion (extracellular to periplasm) | L-Isoleucine [extracellular space] <-> L-Isoleucine [periplasm] | several | - | SFV_0289 or SFV_0931 or ompN or SFV_2290 | -
IMPtex: IMP transport via diffusion (extracellular to periplasm) | IMP [extracellular space] <-> IMP [periplasm] | several | - | SFV_0289 or SFV_0931 or ompN or SFV_2290 | -
INDOLEtex: Indole transport via diffusion (extracellular to periplasm) | Indole [extracellular space] <-> Indole [periplasm] | several | - | SFV_0289 or SFV_0931 or ompN or SFV_2290 | -
INSTtex: inositol transport via diffusion (extracellular to periplasm) | myo-Inositol [extracellular space] <-> myo-Inositol [periplasm] | several | - | SFV_0289 or SFV_0931 or ompN or SFV_2290 | -
ISETACtex: isethionate transport via diffusion (extracellular to periplasm) | Isethionic acid [extracellular space] <-> Isethionic acid [periplasm] | several | - | SFV_0289 or SFV_0931 or ompN or SFV_2290 | -
Ktex: potassium transport via diffusion (extracellular to periplasm) | potassium [extracellular space] <-> potassium [periplasm] | several | - | SFV_0289 or SFV_0931 or ompN or SFV_2290 | -
L-LACtex: L-lactate transport via diffusion (extracellular to periplasm) | L-Lactate [extracellular space] <-> L-Lactate [periplasm] | several | - | SFV_0931 or ompN or SFV_2290 or SFV_0289 | -
LALADGLUtex: L-alanyl-D-glutamate transport via diffusion (extracellular to periplasm) | L-alanine-D-glutamate [extracellular space] <-> L-alanine-D-glutamate [periplasm] | several | - | SFV_2290 or ompN or SFV_0289 or SFV_0931 | -
LALALGLUtex: L-alanyl-L-glutamate transport via diffusion (extracellular to periplasm) | L-alanine-L-glutamate [extracellular space] <-> L-alanine-L-glutamate [periplasm] | several | - | SFV_2290 or ompN or SFV_0289 or SFV_0931 | -
LCTStex: Lactose transport via diffusion (extracellular to periplasm) | Lactose [extracellular space] <-> Lactose [periplasm] | several | - | SFV_0289 or SFV_0931 or ompN or SFV_2290 | -
LEUtex: L-leucine transport via diffusion (extracellular to periplasm) | L-Leucine [extracellular space] <-> L-Leucine [periplasm] | several | - | SFV_0289 or SFV_0931 or ompN or SFV_2290 | -
LIPOtex: lipoate transport via diffusion (extracellular to periplasm) | Lipoate [extracellular space] <-> Lipoate [periplasm] | several | - | ompN or SFV_2290 or SFV_0931 or SFV_0289 | -
LYStex: L-lysine transport via diffusion (extracellular to periplasm) | L-Lysine [extracellular space] <-> L-Lysine [periplasm] | several | - | SFV_0289 or SFV_0931 or ompN or SFV_2290 | -
LYXtex: L-Lyxose transport via diffusion (extracellular to periplasm) | L-Lyxose [extracellular space] <-> L-Lyxose [periplasm] | several | - | SFV_0289 or SFV_0931 or ompN or SFV_2290 | -
MALDtex: D-Malate transport via diffusion (extracellular to periplasm) | D-Malate [extracellular space] <-> D-Malate [periplasm] | several | - | SFV_2290 or ompN or SFV_0289 or SFV_0931 | -
MALtex: Malate transport via diffusion (extracellular to periplasm) | L-Malate [extracellular space] <-> L-Malate [periplasm] | several | - | SFV_0289 or SFV_0931 or ompN or SFV_2290 | -
MAN6Ptex: Mannose 6-phosphate transport via diffusion (extracellular to periplasm) | D-Mannose 6-phosphate [extracellular space] <-> D-Mannose 6-phosphate [periplasm] | several | - | SFV_0289 or SFV_0931 or ompN or SFV_2290 | -
MANGLYCtex: 2-O-alpha-mannosyl-D-glycerate transport via diffusion (extracellular to periplasm) | 2(alpha-D-Mannosyl)-D-glycerate [extracellular space] <-> 2(alpha-D-Mannosyl)-D-glycerate [periplasm] | several | - | SFV_0289 or SFV_0931 or ompN or SFV_2290 | -
MANtex: D-mannose transport via diffusion (extracellular to periplasm) | D-Mannose [extracellular space] <-> D-Mannose [periplasm] | several | - | SFV_0289 or SFV_0931 or ompN or SFV_2290 | -
MELIBtex: melibiose transport via diffusion (extracellular to periplasm) | Melibiose [extracellular space] <-> Melibiose [periplasm] | several | - | SFV_0289 or SFV_0931 or ompN or SFV_2290 | -
MEOHtex: Methanol transport via diffusion (extracellular to periplasm) | Methanol [extracellular space] <-> Methanol [periplasm] | several | - | ompN or SFV_0931 or SFV_2290 or SFV_0289 | -
METDtex: D-methionine transport via diffusion (extracellular to periplasm) | D-Methionine [extracellular space] <-> D-Methionine [periplasm] | several | - | SFV_0289 or SFV_0931 or ompN or SFV_2290 | -
METSOX1tex: L-methionine S-oxide diffusion (extracellular) | L-Methionine Sulfoxide [extracellular space] <-> L-Methionine Sulfoxide [periplasm] | several | - | SFV_0289 or SFV_0931 or ompN or SFV_2290 | -
METSOX2tex: L-methionine R-oxide diffusion (extracellular) | L-methionine-R-sulfoxide [extracellular space] <-> L-methionine-R-sulfoxide [periplasm] | several | - | SFV_0289 or SFV_0931 or ompN or SFV_2290 | -
METtex: L-methionine transport via diffusion (extracellular to periplasm) | L-Methionine [extracellular space] <-> L-Methionine [periplasm] | several | - | SFV_0289 or SFV_0931 or ompN or SFV_2290 | -
MG2tex: magnesium (Mg+2) transport via diffusion (extracellular to periplasm) | magnesium [extracellular space] <-> magnesium [periplasm] | several | - | SFV_0289 or SFV_0931 or ompN or SFV_2290 | -
MINCYCtex: Minocycline transport via diffusion (extracellular to periplasm) | minocycline [extracellular space] <-> minocycline [periplasm] | several | - | ompN or SFV_2290 or SFV_0931 or SFV_0289 | -
MMETtex: S-methyl-L-methionine transport via diffusion (extracellular to periplasm) | S-Methyl-L-methionine [extracellular space] <-> S-Methyl-L-methionine [periplasm] | several | - | SFV_0289 or SFV_0931 or ompN or SFV_2290 | -
MNLtex: mannitol transport via diffusion (extracellular to periplasm) | D-Mannitol [extracellular space] <-> D-Mannitol [periplasm] | several | - | SFV_0289 or SFV_0931 or ompN or SFV_2290 | -
MNtex: Manganese (Mn+2) transport via diffusion (extracellular to periplasm) | Mn2+ [extracellular space] <-> Mn2+ [periplasm] | several | - | SFV_0289 or SFV_0931 or ompN or SFV_2290 | -
MOBDtex: molybdate transport via diffusion (extracellular to periplasm) | Molybdate [extracellular space] <-> Molybdate [periplasm] | several | - | SFV_0289 or SFV_0931 or ompN or SFV_2290 | -
MSO3tex: methanesulfonate transport via diffusion (extracellular to periplasm) | methanesulfonate [extracellular space] <-> methanesulfonate [periplasm] | several | - | SFV_0289 or SFV_0931 or ompN or SFV_2290 | -
N2Otex: nitrious oxide transport via diffusion (extracellular to periplasm) | Nitrous oxide [extracellular space] <-> Nitrous oxide [periplasm] | several | - | SFV_0289 or SFV_0931 or ompN or SFV_2290 | -
NACtex: Nicotinic acid transport via diffusion (extracellular to periplasm) | Nicotinate [extracellular space] <-> Nicotinate [periplasm] | several | - | SFV_0289 or SFV_0931 or ompN or SFV_2290 | -
NAtex: sodium transport via diffusion (extracellular to periplasm) | Sodium [extracellular space] <-> Sodium [periplasm] | several | - | SFV_0289 or SFV_0931 or ompN or SFV_2290 | -
NH4tex: ammonia transport via diffusion (extracellular to periplasm) | Ammonium [extracellular space] <-> Ammonium [periplasm] | several | - | SFV_0289 or SFV_0931 or ompN or SFV_2290 | -
NI2tex: nickel transport via diffusion (extracellular to periplasm) | nickel [extracellular space] <-> nickel [periplasm] | several | - | SFV_0289 or SFV_0931 or ompN or SFV_2290 | -
NMNtex: NMN transport via diffusion (extracellular to periplasm) | NMN [extracellular space] <-> NMN [periplasm] | several | - | SFV_0289 or SFV_0931 or ompN or SFV_2290 | -
NO2tex: nitrite transport via diffusion (extracellular to periplasm) | Nitrite [extracellular space] <-> Nitrite [periplasm] | several | - | SFV_0289 or SFV_0931 or ompN or SFV_2290 | -
NO3tex: nitrate transport via diffusion (extracellular to periplasm) | Nitrate [extracellular space] <-> Nitrate [periplasm] | several | - | ompN or SFV_0289 or SFV_0931 or SFV_2290 | -
NOtex: nitric oxide transport via diffusion (extracellular to periplasm) | Nitric oxide [extracellular space] <-> Nitric oxide [periplasm] | several | - | SFV_0289 or SFV_0931 or ompN or SFV_2290 | -
O2Stex: superoxide anion transport via diffusion (extracellular to periplasm) | Superoxide anion [extracellular space] <-> Superoxide anion [periplasm] | several | - | ompN or SFV_2290 or SFV_0289 or SFV_0931 | -
O2tex: oxygen transport via diffusion (extracellular to periplasm) | O2 [extracellular space] <-> O2 [periplasm] | several | - | SFV_0289 or SFV_0931 or ompN or SFV_2290 | -
OCTAtex: Octanoate transport via diffusion (extracellular to periplasm) | octanoate (n-C8:0) [extracellular space] <-> octanoate (n-C8:0) [periplasm] | several | - | SFV_0289 or SFV_0931 or ompN or SFV_2290 | -
ORNtex: ornithine transport via diffusion (extracellular to periplasm) | Ornithine [extracellular space] <-> Ornithine [periplasm] | several | - | SFV_0289 or SFV_0931 or ompN or SFV_2290 | -
OROTtex: Orotate transport via diffusion (extracellular to periplasm) | Orotate [extracellular space] <-> Orotate [periplasm] | several | - | SFV_2290 or ompN or SFV_0931 or SFV_0289 | -
PACALDtex: phenethylacetaldehyde transport via diffusion (extracellular to periplasm) | Phenylacetaldehyde [extracellular space] <-> Phenylacetaldehyde [periplasm] | several | - | SFV_0289 or SFV_0931 or ompN or SFV_2290 | -
PEAMNtex: phenethylamine transport via diffusion (extracellular to periplasm) | Phenethylamine [extracellular space] <-> Phenethylamine [periplasm] | several | - | SFV_0289 or SFV_0931 or ompN or SFV_2290 | -
PHEtex: L-phenylalanine transport via diffusion (extracellular to periplasm) | L-Phenylalanine [extracellular space] <-> L-Phenylalanine [periplasm] | several | - | SFV_0289 or SFV_0931 or ompN or SFV_2290 | -
PItex: phosphate transport via diffusion (extracellular to periplasm) | Phosphate [extracellular space] <-> Phosphate [periplasm] | several | - | SFV_0289 or SFV_0931 or ompN or SFV_2290 | -
PNTOtex: Pantothenate transport via diffusion (extracellular to periplasm) | (R)-Pantothenate [extracellular space] <-> (R)-Pantothenate [periplasm] | several | - | SFV_0289 or SFV_0931 or ompN or SFV_2290 | -
PPALtex: propanal transport via diffusion (extracellular to periplasm) | Propanal [extracellular space] <-> Propanal [periplasm] | several | - | SFV_0289 or SFV_0931 or ompN or SFV_2290 | -
PPAtex: propionate transport via diffusion | Propionate (n-C3:0) [extracellular space] <-> Propionate (n-C3:0) [periplasm] | several | - | ompN or SFV_0931 or SFV_2290 or SFV_0289 | -
PPPNtex: 3-phenylpropionate transport via diffusion (extracellular to periplasm) | Phenylpropanoate [extracellular space] <-> Phenylpropanoate [periplasm] | several | - | SFV_0289 or SFV_0931 or ompN or SFV_2290 | -
PPTtex: Phosphonate transport via diffusion (extracellular to periplasm) | Phosphonate [extracellular space] <-> Phosphonate [periplasm] | several | - | SFV_0289 or SFV_0931 or ompN or SFV_2290 | -
PROGLYtex: L-Prolinylglycine transport via diffusion (extracellular to periplasm) | L-Prolinylglycine [extracellular space] <-> L-Prolinylglycine [periplasm] | several | - | SFV_0289 or SFV_0931 or ompN or SFV_2290 | -
PROtex: L-proline transport via diffusion (extracellular to periplasm) | L-Proline [extracellular space] <-> L-Proline [periplasm] | several | - | ompN or SFV_2290 or SFV_0289 or SFV_0931 | -
PSCLYStex: psicoselysine transporter via diffusion (extracellular) | psicoselysine [extracellular space] <-> psicoselysine [periplasm] | several | - | SFV_2290 or ompN or SFV_0289 or SFV_0931 | -
PSERtex: phospho-L-serine transport via diffusion (extracellular to periplasm) | O-Phospho-L-serine [extracellular space] <-> O-Phospho-L-serine [periplasm] | several | - | SFV_0289 or SFV_0931 or ompN or SFV_2290 | -
PTRCtex: putrescine transport via diffusion (extracellular to periplasm) | Putrescine [extracellular space] <-> Putrescine [periplasm] | several | - | SFV_0289 or SFV_0931 or ompN or SFV_2290 | -
PYDAMtex: pyridoxamine transport via diffusion (extracellular) | Pyridoxamine [extracellular space] <-> Pyridoxamine [periplasm] | several | - | SFV_2290 or SFV_0931 or ompN or SFV_0289 | -
PYDXNtex: pyridoxine transport via diffusion (extracellular) | Pyridoxine [extracellular space] <-> Pyridoxine [periplasm] | several | - | SFV_2290 or SFV_0931 or ompN or SFV_0289 | -
PYDXtex: pyridoxal transport via diffusion (extracellular) | Pyridoxal [extracellular space] <-> Pyridoxal [periplasm] | several | - | SFV_2290 or SFV_0931 or ompN or SFV_0289 | -
PYRtex: pyruvate transport via diffusion (extracellular to periplasm) | Pyruvate [extracellular space] <-> Pyruvate [periplasm] | several | - | SFV_0289 or SFV_0931 or ompN or SFV_2290 | -
QUIN2tex: Quinate transport via diffusion (extracellular to periplasm) | Quinate [extracellular space] <-> Quinate [periplasm] | several | - | SFV_2290 or ompN or SFV_0289 or SFV_0931 | -
R5Ptex: Ribose 5-phosphate transport via diffusion (extracellular to periplasm) | alpha-D-Ribose 5-phosphate [extracellular space] <-> alpha-D-Ribose 5-phosphate [periplasm] | several | - | SFV_0289 or SFV_0931 or ompN or SFV_2290 | -
RIBtex: ribose transport via diffusion (extracellular to periplasm) | D-Ribose [extracellular space] <-> D-Ribose [periplasm] | several | - | SFV_0289 or SFV_0931 or ompN or SFV_2290 | -
RMNtex: L-rhamnose transport via diffusion (extracellular to periplasm) | L-Rhamnose [extracellular space] <-> L-Rhamnose [periplasm] | several | - | SFV_2290 or SFV_0289 or SFV_0931 or ompN | -
SBTtex: D-sorbitol transport via diffusion (extracellular to periplasm) | D-Sorbitol [extracellular space] <-> D-Sorbitol [periplasm] | several | - | SFV_0289 or SFV_0931 or ompN or SFV_2290 | -
SELtex: selenate transport via diffusion (extracellular to periplasm) | Selenate [extracellular space] <-> Selenate [periplasm] | several | - | ompN or SFV_0931 or SFV_2290 or SFV_0289 | -
SERtex: L-serine transport via diffusion (extracellular to periplasm) | L-Serine [extracellular space] <-> L-Serine [periplasm] | several | - | SFV_0289 or SFV_0931 or ompN or SFV_2290 | -
SKMtex: shikimate transport via diffusion (extracellular to periplasm) | Shikimate [extracellular space] <-> Shikimate [periplasm] | several | - | SFV_0289 or SFV_0931 or ompN or SFV_2290 | -
SLNTtex: selenite transport via diffusion (extracellular to periplasm) | selenite [extracellular space] <-> selenite [periplasm] | several | - | ompN or SFV_0931 or SFV_2290 or SFV_0289 | -
SO2tex: SO2 transport via diffusion (extracellular to periplasm) | sulfur dioxide [extracellular space] <-> sulfur dioxide [periplasm] | several | - | SFV_0289 or SFV_0931 or ompN or SFV_2290 | -
SO3tex: sulfite transport via diffusion (extracellular to periplasm) | Sulfite [extracellular space] <-> Sulfite [periplasm] | several | - | SFV_0289 or SFV_0931 or ompN or SFV_2290 | -
SO4tex: sulfate transport via diffusion (extracellular to periplasm) | Sulfate [extracellular space] <-> Sulfate [periplasm] | several | - | SFV_0289 or SFV_0931 or ompN or SFV_2290 | -
SPMDtex: spermidine transport via diffusion (extracellular to periplasm) | Spermidine [extracellular space] <-> Spermidine [periplasm] | several | - | SFV_0289 or SFV_0931 or ompN or SFV_2290 | -
SUCCtex: succinate transport via diffusion (extracellular to periplasm) | Succinate [extracellular space] <-> Succinate [periplasm] | several | - | SFV_0289 or SFV_0931 or ompN or SFV_2290 | -
SUCRtex: sucrose transport transport via diffusion (extracellular to periplasm) | Sucrose [extracellular space] <-> Sucrose [periplasm] | several | - | SFV_0289 or SFV_0931 or ompN or SFV_2290 | -
SULFACtex: sulfoaceate transport via diffusion (extracellular to periplasm) | sulfoacetate [extracellular space] <-> sulfoacetate [periplasm] | several | - | ompN or SFV_2290 or SFV_0289 or SFV_0931 | -
TARTRDtex: D-tartrate transport via diffusion (extracellular to periplasm) | D-tartrate [extracellular space] <-> D-tartrate [periplasm] | several | - | ompN or SFV_2290 or SFV_0289 or SFV_0931 | -
TARTRtex: Tartrate transport via diffusion (extracellular to periplasm) | L-tartrate [extracellular space] <-> L-tartrate [periplasm] | several | - | SFV_0289 or SFV_0931 or ompN or SFV_2290 | -
TAURtex: taurine transport via diffusion (extracellular to periplasm) | Taurine [extracellular space] <-> Taurine [periplasm] | several | - | SFV_0289 or SFV_0931 or ompN or SFV_2290 | -
TCYNTtex: Thiocyanate transport via diffusion (extracellular to periplasm) | Thiocyanate [extracellular space] <-> Thiocyanate [periplasm] | several | - | SFV_0289 or SFV_0931 or ompN or SFV_2290 | -
THMDtex: thymidine transport via diffusion (extracellular to periplasm) | Thymidine [extracellular space] <-> Thymidine [periplasm] | several | - | SFV_0289 or SFV_0931 or ompN or SFV_2290 | -
THMtex: Thiamine transport via diffusion (extracellular to periplasm) | Thiamin [extracellular space] <-> Thiamin [periplasm] | several | - | SFV_0289 or SFV_0931 or ompN or SFV_2290 | -
THRPtex: phospho-L-threonine transport via diffusion (extracellular to periplasm) | L-Threonine O-3-phosphate [extracellular space] <-> L-Threonine O-3-phosphate [periplasm] | several | - | SFV_0289 or SFV_0931 or ompN or SFV_2290 | -
THRtex: L-threonine transport via diffusion (extracellular to periplasm) | L-Threonine [extracellular space] <-> L-Threonine [periplasm] | several | - | SFV_0289 or SFV_0931 or ompN or SFV_2290 | -
THYMtex: thymine transport via diffusion (extracellular to periplasm) | Thymine [extracellular space] <-> Thymine [periplasm] | several | - | SFV_0931 or ompN or SFV_2290 or SFV_0289 | -
TMAOtex: Trimethylamine N-oxide transport via diffusion (extracellular to periplasm) | Trimethylamine N-oxide [extracellular space] <-> Trimethylamine N-oxide [periplasm] | several | - | SFV_0289 or SFV_0931 or ompN or SFV_2290 | -
TMAtex: Trimethylamine transport via diffusion (extracellular to periplasm) | trimethylamine [extracellular space] <-> trimethylamine [periplasm] | several | - | SFV_0289 or SFV_0931 or ompN or SFV_2290 | -
TREtex: trehalose transport via diffusion (extracellular to periplasm) | Trehalose [extracellular space] <-> Trehalose [periplasm] | several | - | SFV_0289 or SFV_0931 or ompN or SFV_2290 | -
TRPtex: L-tryptophan transport via diffusion (extracellular to periplasm) | L-Tryptophan [extracellular space] <-> L-Tryptophan [periplasm] | several | - | SFV_0289 or SFV_0931 or ompN or SFV_2290 | -
TSULtex: thiosulfate transport via diffusion (extracellular to periplasm) | Thiosulfate [extracellular space] <-> Thiosulfate [periplasm] | several | - | SFV_0289 or SFV_0931 or ompN or SFV_2290 | -
TTRCYCtex: Tetracycline transport via diffusion (extracellular to periplasm) | tetracycline [extracellular space] <-> tetracycline [periplasm] | several | - | ompN or SFV_2290 or SFV_0931 or SFV_0289 | -
TUNGStex: tungstate transport via diffusion (extracellular to periplasm) | tungstate [extracellular space] <-> tungstate [periplasm] | several | - | SFV_2290 or ompN or SFV_0289 or SFV_0931 | -
TYMtex: tyramine transport via diffusion (extracellular to periplasm) | Tyramine [extracellular space] <-> Tyramine [periplasm] | several | - | SFV_0289 or SFV_0931 or ompN or SFV_2290 | -
TYRPtex: phopho-L-tyrosine transport via diffusion (extracellular to periplasm) | Phosphotyrosine [extracellular space] <-> Phosphotyrosine [periplasm] | several | - | SFV_2290 or SFV_0289 or SFV_0931 or ompN | -
TYRtex: L-tyrosine transport via diffusion (extracellular to periplasm) | L-Tyrosine [extracellular space] <-> L-Tyrosine [periplasm] | several | - | SFV_0289 or SFV_0931 or ompN or SFV_2290 | -
UACGAMtex: UDP-N-acetyl-D-glucosamine transport via diffusion (extracellular to periplasm) | UDP-N-acetyl-D-glucosamine [extracellular space] <-> UDP-N-acetyl-D-glucosamine [periplasm] | several | - | SFV_0289 or SFV_0931 or ompN or SFV_2290 | -
UDPACGALtex: UDP-N-acetyl-D-galactosamine transport via diffusion (extracellular to periplasm) | UDP-N-acetyl-D-galactosamine [extracellular space] <-> UDP-N-acetyl-D-galactosamine [periplasm] | several | - | SFV_0289 or SFV_0931 or ompN or SFV_2290 | -
UDPGALtex: UDPgalactose transport via diffusion (extracellular to periplasm) | UDPgalactose [extracellular space] <-> UDPgalactose [periplasm] | several | - | SFV_0289 or SFV_0931 or ompN or SFV_2290 | -
UDPGLCURtex: UDP-D-glucuronate transport via diffusion (extracellular to periplasm) | UDP-D-glucuronate [extracellular space] <-> UDP-D-glucuronate [periplasm] | several | - | SFV_0289 or SFV_0931 or ompN or SFV_2290 | -
UDPGtex: UDPglucose transport via diffusion (extracellular to periplasm) | UDPglucose [extracellular space] <-> UDPglucose [periplasm] | several | - | SFV_0289 or SFV_0931 or ompN or SFV_2290 | -
UMPtex: UMP transport via diffusion (extracellular to periplasm) | UMP [extracellular space] <-> UMP [periplasm] | several | - | SFV_0931 or ompN or SFV_2290 or SFV_0289 | -
URAtex: uracil transport via diffusion (extracellular to periplasm) | Uracil [extracellular space] <-> Uracil [periplasm] | several | - | SFV_0289 or SFV_0931 or ompN or SFV_2290 | -
UREAtex: Urea transport via diffusion (extracellular to periplasm) | Urea [extracellular space] <-> Urea [periplasm] | several | - | SFV_0289 or SFV_0931 or ompN or SFV_2290 | -
VALtex: L-valine transport via diffusion (extracellular to periplasm) | L-Valine [extracellular space] <-> L-Valine [periplasm] | several | - | SFV_0289 or SFV_0931 or ompN or SFV_2290 | -
XANtex: xanthine transport via diffusion (extracellular to periplasm) | Xanthine [extracellular space] <-> Xanthine [periplasm] | several | - | SFV_0289 or SFV_0931 or ompN or SFV_2290 | -
XMPtex: XMP transport via diffusion (extracellular to periplasm) | Xanthosine 5'-phosphate [extracellular space] <-> Xanthosine 5'-phosphate [periplasm] | several | - | SFV_0289 or SFV_0931 or ompN or SFV_2290 | -
XTSNtex: xanthosine transport via diffusion (extracellular to periplasm) | Xanthosine [extracellular space] <-> Xanthosine [periplasm] | several | - | SFV_0289 or SFV_0931 or ompN or SFV_2290 | -
XYLUtex: L-xylulose transport via diffusion (extracellular to periplasm) | L-Xylulose [extracellular space] <-> L-Xylulose [periplasm] | several | - | SFV_0289 or SFV_0931 or ompN or SFV_2290 | -
XYLtex: D-xylose transport via diffusion (extracellular to periplasm) | D-Xylose [extracellular space] <-> D-Xylose [periplasm] | several | - | SFV_0289 or SFV_0931 or ompN or SFV_2290 | -
Zn2tex: zinc (Zn+2) transport via diffusion (extracellular to periplasm) | Zinc [extracellular space] <-> Zinc [periplasm] | several | - | SFV_0289 or SFV_0931 or ompN or SFV_2290 | -
DARBtex: D-arabinose transport via diffusion (extracellular to periplasm) | D-Arabinose [extracellular space] <-> D-Arabinose [periplasm] | several | - | SFV_0289 or SFV_0931 or ompN or SFV_2290 | -